De Novo Triacylglycerol Biosynthesis TG(i-24:0/i-20:0/a-15:0) (SMP0043219, PW044123)

Organism: Homo sapiens
Category: Metabolic

Reactions
1. NADH + Dihydroxyacetone phosphate + Hydrogen Ion => NAD + Glycerol 3-phosphate; enzyme: Glycerol-3-phosphate dehydrogenase [NAD(+)], cytoplasmic (GPD1)
2. Isotetracosanoyl-CoA + Glycerol 3-phosphate => Coenzyme A + LPA(i-24:0/0:0); enzyme: Glycerol-3-phosphate acyltransferase 1, mitochondrial (GPAM)
3. LPA(i-24:0/0:0) + Isoeicosanoyl-CoA => Coenzyme A + PA(i-24:0/i-20:0); enzyme: 1-acyl-sn-glycerol-3-phosphate acyltransferase alpha (AGPAT1)
4. Water + PA(i-24:0/i-20:0) => DG(i-24:0/i-20:0/0:0) + Phosphate; enzyme: Phosphatidate phosphatase LPIN1 (LPIN1)
5. Anteisopentadecanoyl-CoA + DG(i-24:0/i-20:0/0:0) => Coenzyme A + TG(i-24:0/i-20:0/a-15:0); enzyme: Diacylglycerol O-acyltransferase 1 (DGAT1)

Linked pathways
Glycolysis via Dihydroxyacetone phosphate

Proteins
Glycerol-3-phosphate acyltransferase 1, mitochondrial (GPAM, Q9HCL2); Glycerol-3-phosphate dehydrogenase [NAD(+)], cytoplasmic (GPD1, P21695); 1-acyl-sn-glycerol-3-phosphate acyltransferase alpha (AGPAT1, Q99943); Diacylglycerol O-acyltransferase 1 (DGAT1, O75907); Phosphatidate phosphatase LPIN1 (LPIN1, Q14693)

Metabolites
Anteisopentadecanoyl-CoA; Coenzyme A; DG(i-24:0/i-20:0/0:0); Dihydroxyacetone phosphate; Glycerol 3-phosphate; Hydrogen Ion; Isoeicosanoyl-CoA; Isotetracosanoyl-CoA; LPA(i-24:0/0:0); NAD; NADH; PA(i-24:0/i-20:0); Phosphate; TG(i-24:0/i-20:0/a-15:0); Water

Summary
A triglyceride (TG, triacylglycerol, TAG, or triacylglyceride) is an ester derived from glycerol and three fatty acids. Triglycerides are the main constituents of body fat in humans and other animals, as well as vegetable fat. They are also present in the blood to enable the bidirectional transference of adipose fat and blood glucose from the liver, and are a major component of human skin oils. (Wikipedia) De novo biosynthesis of triglycerides is also known as the phosphatidic acid pathway, and it is mainly associated with the liver and adipose tissue. All membrane-localized enzymes are coloured dark green in the image. First, dihydroxyacetone phosphate (or glycerone phosphate) from glycolysis is used by the cytosolic enzyme glycerol-3-phosphate dehydrogenase [NAD(+)] to synthesize sn-glycerol 3-phosphate. Second, the mitochondrial outer membrane enzyme glycerol-3-phosphate acyltransferase esterifies an acyl-group to the sn-1 position of sn-glycerol 3-phosphate to form 1-acyl-sn-glycerol 3-phosphate (lysophosphatidic acid or LPA). The next three steps are localized to the endoplasmic reticulum membrane. The enzyme 1-acyl-sn-glycerol-3-phosphate acyltransferase converts LPA into phosphatidic acid (1,2-diacyl-sn-glycerol 3-phosphate) by esterifying an acyl-group to the sn-2 position of the glycerol backbone. Next, magnesium-dependent phosphatidate phosphatase catalyzes the conversion of phosphatidic acid into diacylglycerol. Last, the enzyme diacylglycerol O-acyltransferase synthesizes triacylglycerol from diacylglycerol and a fatty acyl-CoA.

References
PMID 18238778, PMID 21873652, PMID 16214399, PMID 8944226, PMID 24549054, PMID 7772607, PMID 14702039, PMID 17974005